output_pathwaytools_CFT073 (PaulineGHG/aucomana): L-ascorbate biosynthesis VI (engineered pathway)
Organism: an organism or community that the file does not name
3 reactions and 5 genes.

1. 2,5-diketo-D-gluconic acid reductase A
   2-keto-D-gluconate + NADP+ ⇌ H+ + NADPH + 2,5-didehydro-D-gluconate  (cytosol)
   Genes: (c0244) or (c0414) or (c0417) or (c3746)

2. D-Glucono-1,5-lactone lactonohydrolase
   D-glucono-1,5-lactone + H2O → H+ + D-gluconate  (cytosol)

3. Glucose dehydrogenase
   a ubiquinone [cytosol] + D-glucopyranose [extracellular] → an ubiquinol [cytosol] + D-glucono-1,5-lactone [extracellular]
   Genes: c0153

Genes: c0244, c0414, c0417, c3746, c0153